Purine metabolism in Arthrobacter luteolus
Subsystem of 98672.5 (emmamglass/ProbioticsAndWomensHealth), a genome-scale metabolic model of Arthrobacter luteolus. It holds 93 reactions and 122 genes.
The model file names no subsystems; reactions are grouped by the subsystem or pathway that their identifiers have in BiGG, VMH, KEGG or MetaCyc, so a group may be only a fragment of its pathway.
Identifiers like cdq:BOQ54_18705 are KEGG genes, often of other species, which seem to stand in for this genome's matching genes.

- APS + PPi → Sulfate + ATP in the cytosol. Sulfate Adenylyltransferase (EC 2.7.7.4), encoded by cdq:BOQ54_18705 or azz:DEW08_13305 or nha:Nham_3564 or stq:Spith_1677 or gur:Gura_3828 or ckl:CKL_1795 or trb:HB776_07385.
- ATP + APS ⇌ 3-phosphoadenylylsulfate + ADP + H+ in the cytosol. Adenylylsulfate Kinase (EC 2.7.1.25), encoded by cdq:BOQ54_18705 or azz:DEW08_13305 or nha:Nham_3564 or stq:Spith_1677 or gur:Gura_3828 or trb:HB776_07385.
- Ureidoglycine + H2O → Ureidoglycolate + NH3 in the cytosol. Ureidoglycine Aminohydrolase (EC 3.5.3.-, 3.5.3.26), encoded by acry:AC20117_05800 or aru:ASPU41_03905.
- GDP + trdrd ⇌ dGDP + H2O + trdox in the cytosol. 2'-Deoxyguanosine 5'-diphosphate:oxidized-thioredoxin (EC 1.17.4.1), encoded by ach:Achl_2116 or art:Arth_2356 or jpo:G7058_09485.
- ATP + H+ + dGMP ⇌ ADP + dGDP in the cytosol. Dgmp Phosphotransferase (EC 2.7.4.12, 2.7.4.8), encoded by acry:AC20117_19090 or plak:A1s21155_03550.
- Phosphoenolpyruvate + H+ + dGDP ⇌ Pyruvate + dGTP in the cytosol. dATP:pyruvate O2-phosphotransferase (EC 2.7.1.40), encoded by acry:AC20117_17935.
- GDP + Phosphoenolpyruvate + H+ ⇌ Pyruvate + GTP in the cytosol. GTP:pyruvate 2-O-phosphotransferase (EC 2.7.1.40), encoded by acry:AC20117_17935.
- Phosphoenolpyruvate + H+ + dADP ⇌ Pyruvate + dATP in the cytosol. dATP:pyruvate 2-O-phosphotransferase (EC 2.7.1.40), encoded by acry:AC20117_17935.
- ATP + dADP ⇌ ADP + dATP in the cytosol. Dadp Phosphotransferase (EC 2.7.4.6), encoded by arth:C3B78_11610.
- dGTP + H2O → dGMP + PPi + 2 H+ in the cytosol. 2'-Deoxyguanosine 5'-triphosphate diphosphohydrolase (EC 3.6.1.-, 3.6.1.19), encoded by arn:CGK93_14955 or cst:CLOST_0588 or art:Arth_1146.
- H2O + dGMP → Deoxyguanosine + Phosphate in the cytosol. 2'-Deoxyguanosine 5'-monophosphate phosphohydrolase (EC 3.1.3.5), encoded by bih:BIP78_1623 or vpn:A21D_00711 or pbd:PBOR_07540 or cej:GC089_00705 or art:Arth_0677 or mprt:ET475_02630 or fpla:A4U99_16375.
- H2O + dGTP ⇌ Triphosphate + Deoxyguanosine + H+ in the cytosol. dGTP triphosphohydrolase (EC 3.1.5.1), encoded by artp:E5206_16715.
- ATP + dGDP ⇌ ADP + dGTP in the cytosol. Dgdp Phosphotransferase (EC 2.7.4.6), encoded by arth:C3B78_11610.
- ADP + trdrd ⇌ dADP + H2O + trdox in the cytosol. 2'-Deoxyadenosine 5'-diphosphate:oxidized-thioredoxin (EC 1.17.4.1), encoded by ach:Achl_2116 or art:Arth_2356 or jpo:G7058_09485.
- ATP + H+ + dAMP ⇌ ADP + dADP in the cytosol. Atp:Damp Phosphotransferase (EC 2.7.4.11, 2.7.4.3), encoded by acry:AC20117_01455.
- H2O + GTP → PPi + 2 H+ + GMP in the cytosol. GTP diphosphohydrolase (diphosphate-forming) (EC 3.6.1.19, 3.6.1.8), encoded by arn:CGK93_14955 or cst:CLOST_0588 or art:Arth_1146.
- cGMP + H2O ⇌ GMP + H+ in the cytosol. Guanosine 3',5'-Cyclic Phosphate 5'-Nucleotidohydrolase, Nucleus (EC 3.1.4.17, 3.1.4.35), encoded by hse:Hsero_0309.
- H2O + GMP ⇌ Guanosine + Phosphate in the cytosol. 5'-AMP nucleotidase (EC 3.1.3.5), encoded by bih:BIP78_1623 or vpn:A21D_00711 or pbd:PBOR_07540 or cej:GC089_00705 or art:Arth_0677 or mprt:ET475_02630 or fpla:A4U99_16375.
- H2O + Guanosine ⇌ Guanine + beta-D-Ribofuranose in the cytosol. Guanosine ribohydrolase (EC 3.2.2.1), encoded by aau:AAur_3646.
- Guanine + H2O + H+ → XAN + NH3 in the cytosol. Guanine Deaminase (EC 3.5.4.3), encoded by acry:AC20117_05825 or cml:BN424_3207 or jlv:G3257_06090.
- H2O + Xanthosine ⇌ D-Ribose + XAN in the cytosol. RXN0-363 (EC 3.2.2.1, 3.2.2.8), encoded by aau:AAur_3646.
- XAN + Ribose 1-phosphate → Phosphate + Xanthosine in the cytosol. Xanthosine:Orthophosphate Ribosyltransferase (EC 2.4.2.-, 2.4.2.1), encoded by art:Arth_1262.
- H2O + NAD + XAN ⇌ NADH + H+ + Urate in the cytosol. Xanthine Dehydrogenase (EC 1.1.1.204, 1.17.1.4), encoded by acry:AC20117_05480 or azl:AZL_c04690 or krs:EQG70_15745 or gpo:GPOL_c16980.
- Urate + H2O + O2 → 5-Hydroxyisourate + H2O2 in the cytosol. URATE-OXIDASE-RXN (EC 1.7.3.3), encoded by apn:Asphe3_33450 or acry:AC20117_05940.
- H2O + 5-Hydroxyisourate ⇌ H+ + 5-Hydroxy-2-oxo-4-ureido-2,5-dihydro-1H-imidazole-5-carboxylate in the cytosol. Hydroxyisourate Hydrolase (EC 3.5.2.17), encoded by aru:ASPU41_03855 or art:Arth_3733.
- 5-Hydroxy-2-oxo-4-ureido-2,5-dihydro-1H-imidazole-5-carboxylate + H+ → Allantoin + CO2 in the cytosol. Allantoin Synthetase (EC 4.1.1.-), encoded by art:Arth_3732 or acry:AC20117_05950.
- Allantoin ⇌ (R)-Allantoin in the cytosol. (S)(+)-Allantoin racemase (EC 5.1.99.3), encoded by arq:BWQ92_22645.
- NADH + O2 + H+ + Urate → H2O + NAD + 5-Hydroxyisourate in the cytosol. Urate,Nadh:Oxygen Oxidoreductase (5-Hydroxyisourate Forming) (EC 1.14.13.113), encoded by kgy:EHF36_08190.
- H2O + NAD + HYXN ⇌ NADH + H+ + XAN in the cytosol. Hypoxanthine:Nad+ Oxidoreductase (EC 1.17.1.4), encoded by acry:AC20117_05480 or azl:AZL_c04690 or krs:EQG70_15745 or gpo:GPOL_c16980.
- PRPP + XAN → PPi + H+ + XMP in the cytosol. Xmp:Pyrophosphate Phosphoribosyltransferase (EC 2.4.2.22, 2.4.2.8), encoded by rsa:RSal33209_3219.
- H2O + NAD + IMP ⇌ NADH + H+ + XMP in the cytosol. IMP dehydrogenase (EC 1.1.1.205), encoded by thu:AC731_004095 or pya:PYCH_13820 or acry:AC20117_00980 or mpt:Mpe_A1620 or msl:Msil_1328 or acry:AC20117_00970.
- H2O + XMP → Xanthosine + Phosphate in the cytosol. Xanthosine 5'-Phosphate Phosphohydrolase (EC 3.1.3.5), encoded by bih:BIP78_1623 or vpn:A21D_00711 or pbd:PBOR_07540 or cej:GC089_00705 or art:Arth_0677 or mprt:ET475_02630 or fpla:A4U99_16375.
- ATP + NH3 + XMP → PPi + AMP + 3 H+ + GMP in the cytosol. Gmp Synthetase (EC 6.3.4.1, 6.3.5.2), encoded by acry:AC20117_00945 or ach:Achl_1315.
- ATP + H+ + GMP ⇌ ADP + GDP in the cytosol. Guanylate Kinase (EC 2.7.4.8), encoded by acry:AC20117_19090 or plak:A1s21155_03550.
- H2O + ATP + L-Glutamine + XMP → PPi + AMP + L-Glutamate + 3 H+ + GMP in the cytosol. GMP synthase (EC 6.3.5.2), encoded by acry:AC20117_00945 or ach:Achl_1315.
- deoxyribose-1-phosphate + Guanine → Phosphate + Deoxyguanosine in the cytosol. Deoxyguanosine:orthophosphate ribosyltransferase (EC 2.4.2.1, 2.4.2.4), encoded by art:Arth_1262.
- Guanine + Ribose 1-phosphate → Phosphate + Guanosine in the cytosol. Purine Nucleoside Phosphorylase (EC 2.4.2.1, 2.4.2.15), encoded by art:Arth_1262.
- PRPP + Guanine → PPi + H+ + GMP in the cytosol. Diphosphate 5-Phospho-Alpha-D-Ribosyltransferase (EC 2.4.2.22, 2.4.2.7, 2.4.2.8), encoded by syf:Synpcc7942_2454 or rsa:RSal33209_3219 or rsa:RSal33209_0800.
- H2O + Inosine ⇌ HYXN + beta-D-Ribofuranose in the cytosol. Inosinase (EC 3.2.2.1, 3.2.2.2), encoded by aau:AAur_3646.
- HYXN + Ribose 1-phosphate → Phosphate + Inosine in the cytosol. Inosine:Phosphate Alpha-D-Ribosyltransferase (EC 2.4.2.1, 2.4.2.15), encoded by art:Arth_1262.
- H2O + IMP ⇌ Inosine + Phosphate in the cytosol. 5'-AMP nucleotidase (EC 3.1.3.5, 3.1.3.99), encoded by bih:BIP78_1623 or vpn:A21D_00711 or pbd:PBOR_07540 or cej:GC089_00705 or art:Arth_0677 or mprt:ET475_02630 or fpla:A4U99_16375.
- H2O + H+ + Adenosine ⇌ NH3 + Inosine in the cytosol. Adenosine Deaminase (EC 3.5.4.4), encoded by arx:ARZXY2_2753 or psey:GU243_20830 or cart:PA27867_1359.
- HYXN + deoxyribose-1-phosphate → Phosphate + Deoxyinosine in the cytosol. Deoxyinosine:orthophosphate ribosyltransferase (EC 2.4.2.1, 2.4.2.4), encoded by art:Arth_1262.
- H2O + H+ + Deoxyadenosine ⇌ Deoxyinosine + NH3 in the cytosol. Deoxyadenosine Aminohydrolase (EC 3.5.4.4), encoded by arx:ARZXY2_2753 or psey:GU243_20830 or cart:PA27867_1359.
- PRPP + HYXN → PPi + H+ + IMP in the cytosol. Hypoxanthine Phosphoribosyltransferase (EC 2.4.2.8), encoded by rsa:RSal33209_3219.
- GTP + L-Aspartate + IMP → Phosphate + GDP + 2 H+ + Adenylosuccinate in the cytosol. ADENYLOSUCCINATE-SYNTHASE-RXN (EC 6.3.4.4), encoded by arz:AUT26_02565.
- Adenylosuccinate ⇌ AMP + Fumarate in the cytosol. 6-N-(1,2-dicarboxyethyl)AMP AMP-lyase (EC 4.3.2.2), encoded by splu:LK06_002835 or acry:AC20117_05370.
- SAICAR ⇌ AICAR + Fumarate in the cytosol. 6-N-(1,2-Dicarboxyethyl)Amp Amp-Lyase (EC 4.3.2.2), encoded by splu:LK06_002835 or acry:AC20117_05370.
- 10-Formyltetrahydrofolate + AICAR ⇌ FAICAR + Tetrahydrofolate in the cytosol. 10-Formyltetrahydrofolate:5'-phosphoribosyl-5-amino-4- (EC 2.1.2.3), encoded by acry:AC20117_13465.
- 10-Formyltetrahydrofolate + GAR ⇌ H+ + Tetrahydrofolate + N-Formyl-GAR in the cytosol. Phosphoribosylglycinamide Formyltransferase (EC 2.1.2.2), encoded by art:Arth_1088.
- N-Formyl-GAR + H2O + ATP + L-Glutamine → 5'-Phosphoribosylformylglycinamidine + ADP + Phosphate + L-Glutamate + H+ in the cytosol. Phosphoribosylformylglycinamidine Synthase (EC 6.3.5.3), encoded by hco:LOKO_01542 or tnr:Thena_1233 or opr:Ocepr_0685.
- ATP + 5'-Phosphoribosylformylglycinamidine ⇌ ADP + Phosphate + H+ + AIR in the cytosol. Phosphoribosylformylglycinamidine Cyclo-Ligase (EC 6.3.3.1), encoded by acry:AC20117_02775.
- AIR + ATP + H2CO3 → 5-phosphoribosyl-5-carboxyaminoimidazole + ADP + Phosphate + 2 H+ in the cytosol. 5-Amino-1-(5-Phospho-D-Ribosyl)Imidazole:Carbon-Dioxide Ligase (Adp-Forming) (EC 6.3.4.18), encoded by acry:AC20117_14000.
- H+ + 5'-Phosphoribosyl-4-carboxy-5-aminoimidazole ⇌ CO2 + AIR in the cytosol. 1-(5-Phospho-D-ribosyl)-5-amino-4-imidazolecarboxylate carboxy-lyase (EC 4.1.1.21), no gene assigned.
- FAICAR → H2O + IMP in the cytosol. IMP 1,2-hydrolase (decyclizing) (EC 2.1.2.3, 3.5.4.10), encoded by acry:AC20117_13465.
- H2O + Adenosine ⇌ Adenine + beta-D-Ribofuranose in the cytosol. N-Ribosyladenine Ribohydrolase (EC 3.2.2.1, 3.2.2.7), encoded by aau:AAur_3646.
- Phosphate + Adenosine ⇌ Adenine + Ribose 1-phosphate in the cytosol. Purine Nucleoside Phosphorylase (EC 2.4.2.1), encoded by art:Arth_1262.
- Adenine + deoxyribose-1-phosphate → Phosphate + Deoxyadenosine in the cytosol. Deoxyadenosine:orthophosphate ribosyltransferase (EC 2.4.2.1), encoded by art:Arth_1262.
- PRPP + Adenine → PPi + AMP + H+ in the cytosol. ADENPRIBOSYLTRAN-RXN (EC 2.4.2.7, 2.4.2.8), encoded by syf:Synpcc7942_2454 or rsa:RSal33209_3219 or rsa:RSal33209_0800.
- H2O + AMP ⇌ alpha-D-Ribose 5-phosphate + Adenine in the cytosol. Amp Phosphoribohydrolase (EC 3.2.2.4), encoded by rhh:E0Z06_03595.
- ATP → PPi + H+ + cAMP in the cytosol. Adenylate Cyclase, Nucleus (EC 4.6.1.1), encoded by fre:Franean1_6440 or same:SAMCFNEI73_pA0217 or mmic:RN08_1798 or sok:D0B54_19505 or arp:NIES39_E02730 or gau:GAU_2417 or lss:NCTC12082_02769 or psin:CAK95_04640 or bof:FQV39_14950 or arz:AUT26_06215 or pgd:Gal_03421 or moc:BB934_28650 or lfs:HFV01_24045 or labr:CHH27_09420 or aba:Acid345_2395 or fri:FraEuI1c_6737 or rhl:LPU83_pLPU83d0820.
- cAMP + H2O → AMP + H+ in the cytosol. Adenosine 3',5'-Phosphate 5'-Nucleotidohydrolase, Nucleus (EC 3.1.4.17, 3.1.4.53), encoded by fsy:FsymDg_3445 or hse:Hsero_0309 or acry:AC20117_13365 or eio:H9L01_08020 or bsca:BBSC_0132 or rfs:C1I64_15250 or acry:AC20117_12990.
- GTP → PPi + H+ + cGMP in the cytosol. Guanylate Cyclase, Nucleus (EC 4.6.1.1, 4.6.1.2), encoded by fre:Franean1_6440 or same:SAMCFNEI73_pA0217 or mmic:RN08_1798 or sok:D0B54_19505 or arp:NIES39_E02730 or gau:GAU_2417 or lss:NCTC12082_02769 or psin:CAK95_04640 or bof:FQV39_14950 or arz:AUT26_06215 or pgd:Gal_03421 or moc:BB934_28650 or lfs:HFV01_24045 or labr:CHH27_09420 or aba:Acid345_2395 or fri:FraEuI1c_6737 or rhl:LPU83_pLPU83d0820.
- L-Aspartate + 5'-Phosphoribosyl-4-carboxy-5-aminoimidazole + ATP → SAICAR + ADP + Phosphate + 2 H+ in the cytosol. Phosphoribosylaminoimidazole-Succinocarboxamide Synthetase (EC 6.3.2.6), encoded by artp:E5206_05530 or pra:PALO_01055.
- H2O + L-Glutamine + PRPP → 5-Phosphoribosylamine + PPi + L-Glutamate + H+ in the cytosol. Glutamine Ribosylpyrophosphate 5-Phosphate Amidotransferase (EC 2.4.2.14), encoded by pue:FV140_18515.
- ATP + Glycine + 5-Phosphoribosylamine → GAR + ADP + Phosphate + H+ in the cytosol. Phosphoribosylglycinamide Synthetase (EC 6.3.4.13), encoded by arz:AUT26_16190.
- H2O + AMP → Adenosine + Phosphate in the cytosol. 5'-Nucleotidase (EC 3.1.3.5), encoded by bih:BIP78_1623 or vpn:A21D_00711 or pbd:PBOR_07540 or cej:GC089_00705 or art:Arth_0677 or mprt:ET475_02630 or fpla:A4U99_16375.
- dAMP + H2O → Deoxyadenosine + Phosphate in the cytosol. 2'-Deoxyadenosine 5'-monophosphate phosphohydrolase (EC 3.1.3.5), encoded by bih:BIP78_1623 or vpn:A21D_00711 or pbd:PBOR_07540 or cej:GC089_00705 or art:Arth_0677 or mprt:ET475_02630 or fpla:A4U99_16375.
- H2O + ATP → ADP + Phosphate + H+ in the cytosol. 3.6.4.9-RXN (EC 3.6.1.15, 3.6.1.3, 3.6.1.5), encoded by coh:EAV92_14570 or pleo:OHA_1_01726 or vaa:AX767_02945 or aaxa:NCTC10138_00241 or oek:FFI11_004120 or tsu:Tresu_2267 or kfv:AS188_11730 or mez:Mtc_2416 or saf:SULAZ_1426.
- (S)-(+)-allantoin + H2O → Allantoate + H+ in the cytosol. Allantoinase (EC 3.5.2.5), encoded by hvn:EI420_16115 or acry:AC20117_05765.
- ATP + APS → AppppA + Sulfate + H+ in the cytosol. APS:ATP adenylyltransferase (EC 2.7.7.53), encoded by marm:YQ22_15820 or art:Arth_2316 or mdu:MDUV_43190.
- H2O + AppppA ⇌ ATP + AMP + H+ in the cytosol. P1,P4-Bis(5'-Adenosyl)-Tetraphosphate Adenylohydrolase (EC 3.6.1.17, 3.6.1.61), encoded by ruk:A4V00_00475 or tth:TT_C1859.
- ATP + ADP → Phosphate + H+ + AppppA in the cytosol. ADP:ATP adenylyltransferase (EC 2.7.7.53), encoded by marm:YQ22_15820 or art:Arth_2316 or mdu:MDUV_43190.
- ATP + GTP ⇌ AMP + 2 H+ + Guanosine 5'-triphosphate,3'-diphosphate in the cytosol. Gtp Diphosphokinase (EC 2.7.6.5), encoded by acry:AC20117_03175 or acry:AC20117_19240 or artp:E5206_06395.
- Guanosine 5'-triphosphate,3'-diphosphate + H2O → Guanosine 3',5'-bis(diphosphate) + Phosphate + H+ in the cytosol. Guanosine-5'-Triphosphate,3'-Diphosphate Pyrophosphatase (EC 3.6.1.11, 3.6.1.40), encoded by artp:E5206_17550 or acry:AC20117_02585.
- H2O + Guanosine 3',5'-bis(diphosphate) → PPi + GDP in the cytosol. Guanosine-3',5'-bis(diphosphate) 3'-pyrophosphohydrolase (EC 3.1.7.2), encoded by acry:AC20117_19240.
- 2',3'-Cyclic GMP + H2O ⇌ Gp + H+ in the cytosol. 2',3'-Cyclic GMP 3'-nucleotidohydrolase (EC 3.1.4.16), encoded by vpn:A21D_00711 or pbv:AR543_04645.
- H2O + Gp → Phosphate + Guanosine in the cytosol. 3'-nucleotidase (GMP) (EC 3.1.3.6), encoded by vpn:A21D_00711 or pbv:AR543_04645.
- 2',3'-Cyclic AMP + H2O ⇌ 3'-AMP + H+ in the cytosol. 2',3'-Cyclic AMP 3'-nucleotidohydrolase (EC 3.1.4.16), encoded by vpn:A21D_00711 or pbv:AR543_04645.
- H2O + 3'-AMP → Phosphate + Adenosine in the cytosol. 3'-Adenosine monophosphate phosphohydrolase (EC 3.1.3.6), encoded by vpn:A21D_00711 or pbv:AR543_04645.
- 5-Amino-4-imidazolecarboxyamide + PRPP → AICAR + PPi + H+ in the cytosol. 1-(5'-Phosphoribosyl)-5-Amino-4-Imidazolecarboxamide:Pyrophosphate Phosphoribosyltransferase (EC 2.4.2.7), encoded by syf:Synpcc7942_2454 or rsa:RSal33209_0800.
- 5'-Phosphoribosyl-4-carboxy-5-aminoimidazole → H+ + 5-phosphoribosyl-5-carboxyaminoimidazole in the cytosol. 5-carboxyamino-1-(5-phospho-D-ribosyl)imidazole carboxymutase (EC 5.4.99.18), encoded by arn:CGK93_06880.
- ADPribose + H2O → AMP + 2 H+ + ribose-5-phosphate in the cytosol. Adp-Ribose Pyrophosphatase (EC 3.6.1.-, 3.6.1.13, 3.6.1.21), encoded by sva:SVA_0783.
- ATP + IDP ⇌ ADP + ITP in the cytosol. ATP:IDP phosphotransferase (EC 2.7.4.6), encoded by arth:C3B78_11610.
- ITP + H2O → IMP + PPi + 2 H+ in the cytosol. Inosine 5'-triphosphate pyrophosphohydrolase (EC 3.6.1.-, 3.6.1.19, 3.6.1.8), encoded by arn:CGK93_14955 or cst:CLOST_0588 or art:Arth_1146.
- →. ATP:ADP phosphatransferase, encoded by arth:C3B78_11610. Closed in the default model.
- ATP + GDP ⇌ ADP + GTP in the cytosol. Gdp Phosphotransferase (EC 2.7.4.6), encoded by arth:C3B78_11610.
- dIDP + ATP ⇌ dITP + ADP in the cytosol. Atp:Didp Phosphotransferase (EC 2.7.4.6), encoded by arth:C3B78_11610.
- dITP + H2O → dIMP + PPi + 2 H+ in the cytosol. 2'-Deoxyinosine-5'-triphosphate pyrophosphohydrolase (EC 3.6.1.-, 3.6.1.19), encoded by arn:CGK93_14955 or cst:CLOST_0588 or art:Arth_1146.
- XppppX + H2O → H+ + XMP + XTP in the cytosol. P1,P4-Bis(5'-nucleosyl)-tetraphosphate nucleotidohydrolase (EC 3.6.1.17), encoded by ruk:A4V00_00475 or tth:TT_C1859.
- XTP + H2O → XMP + PPi + 2 H+ in the cytosol. XTP pyrophosphohydrolase (EC 3.6.1.-, 3.6.1.19, 3.6.1.66), encoded by arn:CGK93_14955 or cst:CLOST_0588 or art:Arth_1146.
- GppppG + H2O → GTP + H+ + GMP in the cytosol. Bis(5'-Nucleosyl)-Tetraphosphatase (Asymmetrical) (EC 3.6.1.17), encoded by ruk:A4V00_00475 or tth:TT_C1859.
- ATP + AMP + H+ ⇌ 2 ADP in the cytosol. Adenylokinase (EC 2.7.4.3), encoded by acry:AC20117_01455.

Genes: cdq:BOQ54_18705, azz:DEW08_13305, nha:Nham_3564, stq:Spith_1677, gur:Gura_3828, ckl:CKL_1795, trb:HB776_07385, acry:AC20117_05825, cml:BN424_3207, jlv:G3257_06090, acry:AC20117_05800, aru:ASPU41_03905, fsy:FsymDg_3445, hse:Hsero_0309, acry:AC20117_13365, eio:H9L01_08020, bsca:BBSC_0132, rfs:C1I64_15250, acry:AC20117_12990, hco:LOKO_01542, tnr:Thena_1233, opr:Ocepr_0685, ach:Achl_2116, art:Arth_2356, jpo:G7058_09485, artp:E5206_17550, acry:AC20117_02585, arn:CGK93_14955, cst:CLOST_0588, art:Arth_1146, fre:Franean1_6440, same:SAMCFNEI73_pA0217, mmic:RN08_1798, sok:D0B54_19505, arp:NIES39_E02730, gau:GAU_2417, lss:NCTC12082_02769, psin:CAK95_04640, bof:FQV39_14950, arz:AUT26_06215, pgd:Gal_03421, moc:BB934_28650, lfs:HFV01_24045, labr:CHH27_09420, aba:Acid345_2395, fri:FraEuI1c_6737, rhl:LPU83_pLPU83d0820, thu:AC731_004095, pya:PYCH_13820, acry:AC20117_00980, mpt:Mpe_A1620, msl:Msil_1328, acry:AC20117_00970, artp:E5206_05530, pra:PALO_01055, pue:FV140_18515, bih:BIP78_1623, vpn:A21D_00711, pbd:PBOR_07540, cej:GC089_00705, art:Arth_0677, mprt:ET475_02630, fpla:A4U99_16375, coh:EAV92_14570, pleo:OHA_1_01726, vaa:AX767_02945, aaxa:NCTC10138_00241, oek:FFI11_004120, tsu:Tresu_2267, kfv:AS188_11730, mez:Mtc_2416, saf:SULAZ_1426, acry:AC20117_19090, plak:A1s21155_03550, hvn:EI420_16115, acry:AC20117_05765, splu:LK06_002835, acry:AC20117_05370, apn:Asphe3_33450, acry:AC20117_05940, artp:E5206_16715, marm:YQ22_15820, art:Arth_2316, mdu:MDUV_43190, art:Arth_3732, acry:AC20117_05950, acry:AC20117_17935, acry:AC20117_03175, acry:AC20117_19240, artp:E5206_06395, arz:AUT26_16190, acry:AC20117_14000, acry:AC20117_00945, ach:Achl_1315, arx:ARZXY2_2753, psey:GU243_20830, cart:PA27867_1359, acry:AC20117_02775, aau:AAur_3646, art:Arth_1262, art:Arth_1088, pbv:AR543_04645, syf:Synpcc7942_2454, rsa:RSal33209_3219, rsa:RSal33209_0800, acry:AC20117_05480, azl:AZL_c04690, krs:EQG70_15745, gpo:GPOL_c16980, arn:CGK93_06880, arq:BWQ92_22645, kgy:EHF36_08190, sva:SVA_0783, aru:ASPU41_03855, art:Arth_3733, arth:C3B78_11610, acry:AC20117_13465, ruk:A4V00_00475, tth:TT_C1859, acry:AC20117_01455, rhh:E0Z06_03595, arz:AUT26_02565